2-Oxocarboxylic acid metabolism - Candidatus Hamiltonella defensa (Acyrthosiphon pisum)
KEGG pathway hde01210
Organism: Candidatus Hamiltonella defensa (Acyrthosiphon pisum) (Prokaryotes > Bacteria > Enterobacteria > Williamhamiltonella)
Genes are placed on KEGG's reference pathway by orthology. The organism may not use every step.
Class: Pathway map

[Citrate cycle, first carbon oxidation, oxaloacetate => 2-oxoglutarate (module M00010, complete in this genome)]
(1) Oxaloacetate + Acetyl-CoA => Citrate. Citrate + CoA <=> Acetyl-CoA + H2O + Oxaloacetate (R00351, EC 2.3.3.1). Catalysed by citrate synthase: gltA (HDEF_1882).
(2) Citrate => Isocitrate. Citrate <=> cis-Aconitate + H2O (R01325, EC 4.2.1.3). Catalysed by aconitate hydratase: acnA (HDEF_1307). Then: Isocitrate <=> cis-Aconitate + H2O (R01900, EC 4.2.1.3). Catalysed by aconitate hydratase: acnA. Alternatively: Citrate <=> Isocitrate (R01324, EC 4.2.1.3). Catalysed by aconitate hydratase: acnA.
(3) Isocitrate => 2-Oxoglutarate. Isocitrate + NADP+ <=> Oxalosuccinate + NADPH + H+ (R01899, EC 1.1.1.42). Catalysed by isocitrate dehydrogenase: icdA (HDEF_2304). Then: Oxalosuccinate <=> 2-Oxoglutarate + CO2 (R00268, EC 1.1.1.42). Catalysed by isocitrate dehydrogenase: icdA. Alternatively: Isocitrate + NADP+ <=> 2-Oxoglutarate + CO2 + NADPH + H+ (R00267, EC 1.1.1.42). Catalysed by isocitrate dehydrogenase: icdA.

[Further reactions]
- 4-Phospho-L-aspartate => L-Aspartate 4-semialdehyde. L-Aspartate 4-semialdehyde + Orthophosphate + NADP+ <=> 4-Phospho-L-aspartate + NADPH + H+ (R02291, EC 1.2.1.11). Catalysed by aspartate-semialdehyde dehydrogenase: asd (HDEF_2070).
- 2-Oxoglutarate <=> L-Glutamate. L-Alanine + 2-Oxoglutarate <=> Pyruvate + L-Glutamate (R00258, EC 2.6.1.2). Catalysed by alanine-synthesizing transaminase: aspC_2 (HDEF_1823).
- Links 2-Oxoglutarate + L-Phenylalanine and L-Glutamate + Phenylpyruvate. L-Phenylalanine + 2-Oxoglutarate <=> Phenylpyruvate + L-Glutamate (R00694, EC 2.6.1.1). Catalysed by aspartate aminotransferase: aspC_1 (HDEF_0100).
- Links 2-Oxoglutarate + L-Tyrosine and L-Glutamate + 3-(4-Hydroxyphenyl)pyruvate. L-Tyrosine + 2-Oxoglutarate <=> 3-(4-Hydroxyphenyl)pyruvate + L-Glutamate (R00734, EC 2.6.1.1). Catalysed by aspartate aminotransferase: aspC_1.
- 2-Oxoglutarate => Succinyl-CoA. 2-Oxoglutarate + CoA + NAD+ <=> Succinyl-CoA + CO2 + NADH + H+ (R08549, EC 1.2.1.105). Catalysed by 2-oxoglutarate dehydrogenase E1 component: sucA (HDEF_1887); dihydrolipoyl dehydrogenase: lpd_2 (HDEF_2042); 2-oxoglutarate dehydrogenase E2 component (dihydrolipoamide succinyltransferase): sucB (HDEF_1888).
- 2-Oxoadipate => Glutaryl-CoA. 2-Oxoadipate + CoA + NAD+ <=> Glutaryl-CoA + CO2 + NADH + H+ (R01933, EC 1.2.1.-). Catalysed by dihydrolipoyl dehydrogenase: lpd_2; 2-oxoglutarate dehydrogenase E2 component (dihydrolipoamide succinyltransferase): sucB.
- Pyruvate => Acetyl-CoA. Pyruvate + CoA + NAD+ <=> Acetyl-CoA + CO2 + NADH + H+ (R00209, EC 1.2.1.104). Catalysed by pyruvate dehydrogenase E1 component: aceE (HDEF_2044); dihydrolipoyl dehydrogenase: lpd_2; pyruvate dehydrogenase E2 component (dihydrolipoyllysine-residue acetyltransferase): aceF (HDEF_2043).
- 3-Methyl-2-oxobutanoic acid => 2-Methylpropanoyl-CoA. 3-Methyl-2-oxobutanoic acid + CoA + NAD+ <=> 2-Methylpropanoyl-CoA + CO2 + NADH + H+ (R01210, EC 1.2.1.25). Catalysed by dihydrolipoyl dehydrogenase: lpd_2.
- (S)-3-Methyl-2-oxopentanoic acid => (S)-2-Methylbutanoyl-CoA. (S)-3-Methyl-2-oxopentanoic acid + CoA + NAD+ <=> (S)-2-Methylbutanoyl-CoA + CO2 + NADH + H+ (R03171, EC 1.2.1.25). Catalysed by dihydrolipoyl dehydrogenase: lpd_2.
- Oxaloacetate <=> L-Aspartate. L-Aspartate + 2-Oxoglutarate <=> Oxaloacetate + L-Glutamate (R00355, EC 2.6.1.1). Catalysed by aspartate aminotransferase: aspC_1.
- 4-Methyl-2-oxopentanoate => 3-Methylbutanoyl-CoA. 4-Methyl-2-oxopentanoate + CoA + NAD+ <=> 3-Methylbutanoyl-CoA + CO2 + NADH + H+ (R01651, EC 1.2.1.25). Catalysed by dihydrolipoyl dehydrogenase: lpd_2.

[Modules complete in this genome]
- Citrate cycle, first carbon oxidation, oxaloacetate => 2-oxoglutarate (M00010)
- Citrate cycle, second carbon oxidation, 2-oxoglutarate => oxaloacetate (M00011)
- Pyruvate oxidation, pyruvate => acetyl-CoA (M00307)
